AGORA2 Streptococcus mutans AC4446: Transport, extracellular
Organism: Streptococcus mutans AC4446
146 reactions and 95 genes.

1. 4-aminobenzoic acid transport via proton symport (4ABZt2)
   4-Aminobenzoate [extracellular space] + proton [extracellular space] -> 4-Aminobenzoate [cytosol] + proton [cytosol]

2. Acetaldehyde Reversible Transport (ACALDt)
   Acetaldehyde [extracellular space] <-> Acetaldehyde [cytosol]

3. N-acetylglucosamine transport via proton symport irreversible (ACGAMt2)
   N-acetyl-D-glucosamine [extracellular space] + proton [extracellular space] -> N-acetyl-D-glucosamine [cytosol] + proton [cytosol]

4. N-Acetyl-D-glucosamine transport via PEP:Pyr PTS (ACGApts), EC 2.7.1.69
   N-acetyl-D-glucosamine [extracellular space] + Phosphoenolpyruvate [cytosol] -> N-acetyl-D-glucosamine 6-phosphate(2-) [cytosol] + Pyruvate [cytosol]
   Genes: unknown genes and D819_RS06800

5. R acetoin diffusion (ACTNdiff)
   (R)-Acetoin [extracellular space] <-> (R)-Acetoin [cytosol]

6. acetate transporter (ACtr)
   Acetate [extracellular space] <-> Acetate [cytosol]

7. adenine transport in via proton symport (ADEt2)
   Adenine [extracellular space] + proton [extracellular space] -> Adenine [cytosol] + proton [cytosol]

8. L-alanyl-L-aspartate transport via ABC system (ALAASPabc)
   L-alanyl-L-aspartate [extracellular space] + ATP [cytosol] + Water [cytosol] -> ADP [cytosol] + L-alanyl-L-aspartate [cytosol] + proton [cytosol] + hydrogenphosphate [cytosol]
   Genes: D819_RS08605 or D819_RS08615 or D819_RS08610 or D819_RS08625

9. L-alanyl-L-glutamine transport via ABC system (ALAGLNabc)
   L-alanyl-L-glutamine [extracellular space] + ATP [cytosol] + Water [cytosol] -> ADP [cytosol] + L-alanyl-L-glutamine [cytosol] + proton [cytosol] + hydrogenphosphate [cytosol]
   Genes: D819_RS08605 or D819_RS08615 or D819_RS08610 or D819_RS08625

10. L-alanyl-L-glutamate transport via ABC system (ALAGLUabc)
   L-alanyl-L-glutamate [extracellular space] + ATP [cytosol] + Water [cytosol] -> ADP [cytosol] + L-alanyl-L-glutamate [cytosol] + proton [cytosol] + hydrogenphosphate [cytosol]
   Genes: D819_RS08605 or D819_RS08615 or D819_RS08610 or D819_RS08625

11. L-alanylglycine transport via ABC system (ALAGLYabc)
   L-alanylglycine [extracellular space] + ATP [cytosol] + Water [cytosol] -> ADP [cytosol] + L-alanylglycine [cytosol] + proton [cytosol] + hydrogenphosphate [cytosol]
   Genes: D819_RS08605 or D819_RS08615 or D819_RS08610 or D819_RS08625

12. L-alanyl-L-histidine transport via ABC system (ALAHISabc)
   L-alanyl-L-histidine [extracellular space] + ATP [cytosol] + Water [cytosol] -> ADP [cytosol] + L-alanyl-L-histidine [cytosol] + proton [cytosol] + hydrogenphosphate [cytosol]
   Genes: D819_RS08605 or D819_RS08615 or D819_RS08610 or D819_RS08625

13. L-alanyl-L-leucine transport via ABC system (ALALEUabc)
   L-alanyl-L-leucine [extracellular space] + ATP [cytosol] + Water [cytosol] -> ADP [cytosol] + L-alanyl-L-leucine [cytosol] + proton [cytosol] + hydrogenphosphate [cytosol]
   Genes: D819_RS08605 or D819_RS08615 or D819_RS08610 or D819_RS08625

14. L-alanyl-L-threonine transport via ABC system (ALATHRabc)
   L-alanyl-L-threonine [extracellular space] + ATP [cytosol] + Water [cytosol] -> ADP [cytosol] + L-alanyl-L-threonine [cytosol] + proton [cytosol] + hydrogenphosphate [cytosol]
   Genes: D819_RS08605 or D819_RS08615 or D819_RS08610 or D819_RS08625

15. L-Alanine Reversible Transport via Proton Symport (ALAt2r)
   L-alanine [extracellular space] + proton [extracellular space] <-> L-alanine [cytosol] + proton [cytosol]

16. arbutin transport via PEP:Pyr PTS (ARBTpts)
   Arbutin [extracellular space] + Phosphoenolpyruvate [cytosol] -> Arbutin 6-phosphate [cytosol] + Pyruvate [cytosol]
   Genes: D819_RS05405 and D819_RS05405 and D819_RS06800 and D819_RS05405 and unknown gene

17. L-arabinose transport via ABC system (ARBabc), EC 3.6.3.17
   L-arabinose [extracellular space] + ATP [cytosol] + Water [cytosol] -> ADP [cytosol] + L-arabinose [cytosol] + proton [cytosol] + hydrogenphosphate [cytosol]
   Genes: (D819_RS05895 and D819_RS05905 and D819_RS05900) or (D819_RS05885 or D819_RS02975)

18. L-arganine reversible transport via proton symport (ARGt2r)
   L-arginine [extracellular space] + proton [extracellular space] <-> L-arginine [cytosol] + proton [cytosol]

19. arsenobetaine transport in via ABC system (ARSENBabc)
   Arsenobetaine [extracellular space] + ATP [cytosol] + Water [cytosol] -> ADP [cytosol] + Arsenobetaine [cytosol] + proton [cytosol] + hydrogenphosphate [cytosol]
   Genes: D819_RS05070 and D819_RS05075 and D819_RS05075

20. L-aspartate reversible transport via proton symport (ASPt2r)
   L-aspartate [extracellular space] + proton [extracellular space] <-> L-aspartate [cytosol] + proton [cytosol]

21. Biotin transport via ABC system (BTNabc)
   ATP [cytosol] + Biotin [extracellular space] + Water [cytosol] -> ADP [cytosol] + Biotin [cytosol] + proton [cytosol] + hydrogenphosphate [cytosol]
   Genes: D819_RS02335

22. butanesulfonate transport via ABC system (BUTSO3abc)
   ATP [cytosol] + butanesulfonate [extracellular space] + Water [cytosol] -> ADP [cytosol] + butanesulfonate [cytosol] + proton [cytosol] + hydrogenphosphate [cytosol]
   Genes: unknown genes and D819_RS06900

23. Benzamide transport via proton symport (BZAMt2r)
   Benzamide [extracellular space] + proton [extracellular space] <-> Benzamide [cytosol] + proton [cytosol]

24. beta-glucuronidase reaction product export Benzoate (BZte)
   benzoate [cytosol] -> benzoate [extracellular space]

25. Calcium transport via proton antiport, irreversible (CAt4i)
   calcium(2+) [extracellular space] + proton [cytosol] -> calcium(2+) [cytosol] + proton [extracellular space]

26. cadmium transport out via ABC system (CD2abc1), EC 3.6.3.3, 3.6.3.46
   ATP [cytosol] + Cadmium [cytosol] + Water [cytosol] -> ADP [cytosol] + Cadmium [extracellular space] + proton [cytosol] + hydrogenphosphate [cytosol]
   Genes: D819_RS01275

27. cellobiose transport via PEPPyr PTS (CELBpts)
   cellobiose [extracellular space] + Phosphoenolpyruvate [cytosol] -> 6-Phospho-beta-D-glucosyl-(1,4)-D-glucose [cytosol] + Pyruvate [cytosol]
   Genes: (D819_RS02875 and D819_RS02865) or D819_RS02855

28. L-cysteinylglycine transport via ABC system (CGLYabc)
   ATP [cytosol] + L-cysteinylglycine [extracellular space] + Water [cytosol] -> ADP [cytosol] + L-cysteinylglycine [cytosol] + proton [cytosol] + hydrogenphosphate [cytosol]
   Genes: D819_RS08605 or D819_RS08615 or D819_RS08610 or D819_RS08625

29. choline transport via ABC system (CHLabc)
   ATP [cytosol] + Choline [extracellular space] + Water [cytosol] -> ADP [cytosol] + Choline [cytosol] + proton [cytosol] + hydrogenphosphate [cytosol]
   Genes: D819_RS00995 and D819_RS01000 and D819_RS00990 and D819_RS01005

30. Choline ABC transport (CHOLabc)
   ATP [cytosol] + Choline sulfate [extracellular space] + Water [cytosol] -> ADP [cytosol] + Choline sulfate [cytosol] + proton [cytosol] + hydrogenphosphate [cytosol]
   Genes: D819_RS01005 and D819_RS00990 and D819_RS00995 and D819_RS01000

31. CO2 Transporter via Diffusion (CO2t)
   Carbon dioxide [extracellular space] <-> Carbon dioxide [cytosol]

32. cobalt transport in/out via permease (no H+) (COBALTt5)
   Co2+ [cytosol] <-> Co2+ [extracellular space]
   Genes: D819_RS02215

33. L-carnitine transport via ABC system (CRNabc)
   ATP [cytosol] + L-Carnitine [extracellular space] + Water [cytosol] -> ADP [cytosol] + L-Carnitine [cytosol] + proton [cytosol] + hydrogenphosphate [cytosol]
   Genes: D819_RS00990 and D819_RS01005 and D819_RS00995 and D819_RS01000

34. Crotono-betaine ABC transport (CTBTabc)
   ATP [cytosol] + crotonobetaine [extracellular space] + Water [cytosol] -> ADP [cytosol] + crotonobetaine [cytosol] + proton [cytosol] + hydrogenphosphate [cytosol]
   Genes: D819_RS05075 and D819_RS05075 and D819_RS05070

35. L-cysteine transport via ABC system (CYSabc), EC 3.6.3.21
   ATP [cytosol] + L-cysteine [extracellular space] + Water [cytosol] -> ADP [cytosol] + L-cysteine [cytosol] + proton [cytosol] + hydrogenphosphate [cytosol]
   Genes: D819_RS01875 or D819_RS07720

36. diacetyl transport out via proton antiport (DACTt3)
   Diacetyl [cytosol] + proton [extracellular space] -> Diacetyl [extracellular space] + proton [cytosol]

37. M-diaminopimelic acid ABC transport (DAPabc)
   meso-2,6-Diaminoheptanedioate [extracellular space] + ATP [cytosol] + Water [cytosol] -> meso-2,6-Diaminoheptanedioate [cytosol] + ADP [cytosol] + proton [cytosol] + hydrogenphosphate [cytosol]

38. Gemcitabine (2,2-difluorodeoxycytidine) Purine nucleoside ABC transporter (DFDCYTDabc)
   ATP [cytosol] + Gemcitabine [extracellular space] + Water [cytosol] -> ADP [cytosol] + Gemcitabine [cytosol] + proton [cytosol] + hydrogenphosphate [cytosol]
   Genes: 1257040.3.976_25.peg or 1257040.3.977_24.peg or 1257040.3.978_23.peg or 1257040.3.979_22.peg

39. 2,2-Difluorodeoxyuridine export (DFDURIte)
   2,2-Difluorodeoxyuridine [cytosol] -> 2,2-Difluorodeoxyuridine [extracellular space]
   Genes: 1257040.3.976_25.peg or 1257040.3.977_24.peg or 1257040.3.978_23.peg or 1257040.3.979_22.peg

40. ethanesulfonate transport via ABC system (ETHSO3abc)
   ATP [cytosol] + ethanesulfonate [extracellular space] + Water [cytosol] -> ADP [cytosol] + ethanesulfonate [cytosol] + proton [cytosol] + hydrogenphosphate [cytosol]
   Genes: D819_RS06900 and unknown genes

41. ethanol reversible transport via proton symport (ETOHt2r)
   Ethanol [extracellular space] + proton [extracellular space] <-> Ethanol [cytosol] + proton [cytosol]

42. iron (II) transport via ABC system (FE2abc)
   ATP [cytosol] + Fe2+ [extracellular space] + Water [cytosol] -> ADP [cytosol] + Fe2+ [cytosol] + proton [cytosol] + hydrogenphosphate [cytosol]
   Genes: D819_RS07225

43. iron (III) transport via ABC system (FE3abc), EC 3.6.3.30
   ATP [cytosol] + Fe3+ [extracellular space] + Water [cytosol] -> ADP [cytosol] + Fe3+ [cytosol] + proton [cytosol] + hydrogenphosphate [cytosol]

44. Ferrichrome transport via ABC module (FECRMabc)
   ATP [cytosol] + Ferrichrome [extracellular space] + Water [cytosol] -> ADP [cytosol] + Ferrichrome [cytosol] + proton [cytosol] + hydrogenphosphate [cytosol]
   Genes: unknown gene and D819_RS05325 and unknown genes

45. iron (III) dicitrate transport via ABC system (FEDCabc)
   ATP [cytosol] + 2 Citrate [extracellular space] + Fe3+ [extracellular space] + Water [cytosol] -> ADP [cytosol] + 2 Citrate [cytosol] + Fe3+ [cytosol] + proton [cytosol] + hydrogenphosphate [cytosol]
   Genes: D819_RS05330

46. Folate transport via ECF transporter (FOLabc)
   ATP [cytosol] + Folate [extracellular space] + Water [cytosol] -> ADP [cytosol] + Folate [cytosol] + proton [cytosol] + hydrogenphosphate [cytosol]

47. formate transport via diffusion (FORt)
   Formate [extracellular space] <-> Formate [cytosol]

48. D-fructose transport via PEP:Pyr PTS (FRUpts)
   D-Fructose [extracellular space] + Phosphoenolpyruvate [cytosol] -> D-Fructose 1-phosphate [cytosol] + Pyruvate [cytosol]
   Genes: D819_RS05940 and unknown gene and D819_RS05940 and D819_RS05940 and D819_RS06800

49. Transport of D-Fructose via Uniport (FRUt1r)
   D-Fructose [extracellular space] <-> D-Fructose [cytosol]

50. Galactitol transport via PEP:Pyr PTS (GALTpts)
   galactitol [extracellular space] + Phosphoenolpyruvate [cytosol] -> Galactitol 1-phosphate [cytosol] + Pyruvate [cytosol]
   Genes: unknown genes and D819_RS06800 and unknown gene

51. D-galactose transport via ABC system (GALabc), EC 3.6.3.17
   ATP [cytosol] + D-Galactose [extracellular space] + Water [cytosol] -> ADP [cytosol] + D-Galactose [cytosol] + proton [cytosol] + hydrogenphosphate [cytosol]

52. D-glucosamine transport via PEP:Pyr PTS (GAMpts)
   D-Glucosamine [extracellular space] + Phosphoenolpyruvate [cytosol] -> D-Glucosamine 6-phosphate [cytosol] + Pyruvate [cytosol]
   Genes: D819_RS06800 and unknown gene

53. gbbtn[c] ABC transport (GBBTNabc)
   ATP [cytosol] + gamma-butyrobetaine [extracellular space] + Water [cytosol] -> ADP [cytosol] + gamma-butyrobetaine [cytosol] + proton [cytosol] + hydrogenphosphate [cytosol]
   Genes: D819_RS05070 and D819_RS05075 and D819_RS05075

54. D-glucose transport via ABC system (GLCabc), EC 3.6.3.17
   ATP [cytosol] + D-glucose [extracellular space] + Water [cytosol] -> ADP [cytosol] + D-glucose [cytosol] + proton [cytosol] + hydrogenphosphate [cytosol]
   Genes: (D819_RS05895 and D819_RS05900 and D819_RS05905) or (D819_RS05885 or D819_RS02975)

55. D-glucose transport via PEP:Pyr PTS (GLCpts)
   D-glucose [extracellular space] + Phosphoenolpyruvate [cytosol] -> D-Glucose 6-phosphate [cytosol] + Pyruvate [cytosol]
   Genes: unknown genes and D819_RS06800 and unknown gene) or (D819_RS01330 and D819_RS01330)

56. L-glutamine transport via ABC system (GLNabc), EC 3.6.3.21
   ATP [cytosol] + L-glutamine [extracellular space] + Water [cytosol] -> ADP [cytosol] + L-glutamine [cytosol] + proton [cytosol] + hydrogenphosphate [cytosol]
   Genes: (D819_RS05600 or D819_RS05605 or D819_RS06240) and (D819_RS07235 or D819_RS06245) and D819_RS06240

57. L-glutamate transport via proton symport, reversible (GLUt2r)
   L-glutamate [extracellular space] + proton [extracellular space] <-> L-glutamate [cytosol] + proton [cytosol]

58. Glycyl-L-asparagine transport via ABC system (GLYASNabc)
   ATP [cytosol] + Glycyl-L-asparagine [extracellular space] + Water [cytosol] -> ADP [cytosol] + Glycyl-L-asparagine [cytosol] + proton [cytosol] + hydrogenphosphate [cytosol]
   Genes: D819_RS08605 or D819_RS08615 or D819_RS08610 or D819_RS08625

59. Glycyl-L-aspartate transport via ABC system (GLYASPabc)
   ATP [cytosol] + Glycyl-L-aspartate [extracellular space] + Water [cytosol] -> ADP [cytosol] + Glycyl-L-aspartate [cytosol] + proton [cytosol] + hydrogenphosphate [cytosol]
   Genes: D819_RS08605 or D819_RS08615 or D819_RS08610 or D819_RS08625

60. Glycine betaine transport via ABC system (GLYBabc)
   ATP [cytosol] + glycine betaine [extracellular space] + Water [cytosol] -> ADP [cytosol] + glycine betaine [cytosol] + proton [cytosol] + hydrogenphosphate [cytosol]
   Genes: (D819_RS05070 and D819_RS05075 and D819_RS05075) or (D819_RS04910 or D819_RS06635) or D819_RS04915 or D819_RS05070

61. Gly-Cys ABC transporter (GLYCYSabc)
   ATP [cytosol] + Gly-Cys [extracellular space] + Water [cytosol] -> ADP [cytosol] + Gly-Cys [cytosol] + proton [cytosol] + hydrogenphosphate [cytosol]
   Genes: D819_RS08605 or D819_RS08615 or D819_RS08610 or D819_RS08625

62. Glycyl-L-glutamine transport via ABC system (GLYGLNabc)
   ATP [cytosol] + Glycyl-L-glutamine [extracellular space] + Water [cytosol] -> ADP [cytosol] + Glycyl-L-glutamine [cytosol] + proton [cytosol] + hydrogenphosphate [cytosol]
   Genes: D819_RS08605 or D819_RS08615 or D819_RS08610 or D819_RS08625

63. Glycyl-L-glutamate transport via ABC system (GLYGLUabc)
   ATP [cytosol] + Glycyl-L-glutamate [extracellular space] + Water [cytosol] -> ADP [cytosol] + Glycyl-L-glutamate [cytosol] + proton [cytosol] + hydrogenphosphate [cytosol]
   Genes: D819_RS08605 or D819_RS08615 or D819_RS08610 or D819_RS08625

64. Transport of Glycylleucine by the Apical Pept1 Amino Acid Transporters (GLYLEUPEPT1tc)
   Glycylleucine [extracellular space] + proton [extracellular space] -> Glycylleucine [cytosol] + proton [cytosol]
   Genes: D819_RS08605 or D819_RS08615 or D819_RS08610 or D819_RS08625

65. Glycyl-L-methionine transport via ABC system (GLYMETabc)
   ATP [cytosol] + Glycyl-L-methionine [extracellular space] + Water [cytosol] -> ADP [cytosol] + Glycyl-L-methionine [cytosol] + proton [cytosol] + hydrogenphosphate [cytosol]
   Genes: D819_RS08605 or D819_RS08615 or D819_RS08610 or D819_RS08625

66. Glycyl-L-phenylalanine transport via ABC system (GLYPHEabc)
   ATP [cytosol] + Glycylphenylalanine [extracellular space] + Water [cytosol] -> ADP [cytosol] + Glycylphenylalanine [cytosol] + proton [cytosol] + hydrogenphosphate [cytosol]
   Genes: D819_RS08605 or D819_RS08615 or D819_RS08610 or D819_RS08625

67. Glycyl-L-proline transport via ABC system (GLYPROabc)
   ATP [cytosol] + Glycylproline [extracellular space] + Water [cytosol] -> ADP [cytosol] + Glycylproline [cytosol] + proton [cytosol] + hydrogenphosphate [cytosol]
   Genes: D819_RS08605 or D819_RS08615 or D819_RS08610 or D819_RS08625

68. Glycyl-L-tyrosine transport via ABC system (GLYTYRabc)
   ATP [cytosol] + Glycyl-L-tyrosine [extracellular space] + Water [cytosol] -> ADP [cytosol] + Glycyl-L-tyrosine [cytosol] + proton [cytosol] + hydrogenphosphate [cytosol]
   Genes: D819_RS08605 or D819_RS08615 or D819_RS08610 or D819_RS08625

69. guanine transport in via proton symport (GUAt2)
   Guanine [extracellular space] + proton [extracellular space] -> Guanine [cytosol] + proton [cytosol]

70. H2O Transport via Diffusion (H2Ot)
   Water [extracellular space] <-> Water [cytosol]

71. Heme transport via ABC system (HEMEti), EC 3.6.3.41
   ATP [cytosol] + Water [cytosol] + Protoheme [extracellular space] -> ADP [cytosol] + proton [cytosol] + Protoheme [cytosol] + hydrogenphosphate [cytosol]

72. hexanesulfonate transport via ABC system (HEXSabc)
   ATP [cytosol] + Water [cytosol] + hexanesulfonate [extracellular space] -> ADP [cytosol] + proton [cytosol] + hexanesulfonate [cytosol] + hydrogenphosphate [cytosol]
   Genes: unknown genes and D819_RS06900

73. Mercury (Hg+2) ABC transporter (HG2abc)
   ATP [cytosol] + Water [cytosol] + Hg2+ [cytosol] -> ADP [cytosol] + proton [cytosol] + Hg2+ [extracellular space] + hydrogenphosphate [cytosol]
   Genes: D819_RS01275

74. L-histidine reversible transport via proton symport (HISt2r)
   proton [extracellular space] + L-histidine [extracellular space] <-> proton [cytosol] + L-histidine [cytosol]

75. L-isoleucine transport via ABC system (ILEabc)
   ATP [cytosol] + Water [cytosol] + L-isoleucine [extracellular space] -> ADP [cytosol] + proton [cytosol] + L-isoleucine [cytosol] + hydrogenphosphate [cytosol]
   Genes: D819_RS00275 or D819_RS00285 or D819_RS00280 or D819_RS00290

76. Inulin import through ABC transport system (INULINabc)
   ATP [cytosol] + Water [cytosol] + Chicory inulin [extracellular space] -> ADP [cytosol] + proton [cytosol] + Chicory inulin [cytosol] + hydrogenphosphate [cytosol]

77. isethionate transport via ABC system (ISETACabc)
   ATP [cytosol] + Water [cytosol] + Isethionic acid [extracellular space] -> ADP [cytosol] + proton [cytosol] + Isethionic acid [cytosol] + hydrogenphosphate [cytosol]
   Genes: D819_RS06900 and unknown genes

78. Lactose transport via PEP:Pyr PTS (LACpts), EC 2.8.3.1
   Lactose [extracellular space] + Phosphoenolpyruvate [cytosol] -> Lactose 6-phosphate [cytosol] + Pyruvate [cytosol]
   Genes: D819_RS03325 or D819_RS03320 or D819_RS03325

79. L-cysteate transport via ABC system (LCYSTabc)
   L-cysteate(1-) [extracellular space] + ATP [cytosol] + Water [cytosol] -> L-cysteate(1-) [cytosol] + ADP [cytosol] + proton [cytosol] + hydrogenphosphate [cytosol]
   Genes: unknown genes and D819_RS06900

80. L-leucine transport via ABC system (LEUabc)
   ATP [cytosol] + Water [cytosol] + L-leucine [extracellular space] -> ADP [cytosol] + proton [cytosol] + L-leucine [cytosol] + hydrogenphosphate [cytosol]
   Genes: D819_RS00275 or D819_RS00285 or D819_RS00280 or D819_RS00290 or D819_RS00295

81. L-lysine reversible transport via proton symport (LYSt2r)
   proton [extracellular space] + L-lysine [extracellular space] <-> proton [cytosol] + L-lysine [cytosol]

82. L-Lactate Reversible Transport via Proton Symport (L_LACt2r)
   proton [extracellular space] + L-lactate [extracellular space] <-> proton [cytosol] + L-lactate [cytosol]

83. maltohexaose transport via ABC system (MALTHXabc)
   ATP [cytosol] + Water [cytosol] + Maltohexaose [extracellular space] -> ADP [cytosol] + proton [cytosol] + Maltohexaose [cytosol] + hydrogenphosphate [cytosol]
   Genes: D819_RS02985 or D819_RS02980 or D819_RS02990

84. Maltotriose transport via ABC system (MALTTRabc), EC 3.6.3
   ATP [cytosol] + Water [cytosol] + maltotriose [extracellular space] -> ADP [cytosol] + proton [cytosol] + maltotriose [cytosol] + hydrogenphosphate [cytosol]
   Genes: D819_RS02990 and D819_RS02980 and unknown gene and D819_RS02985

85. maltose transport via ABC system (MALTabc), EC 3.6.3.19
   ATP [cytosol] + Water [cytosol] + Maltose [extracellular space] -> ADP [cytosol] + proton [cytosol] + Maltose [cytosol] + hydrogenphosphate [cytosol]
   Genes: (D819_RS05900 and D819_RS05905 and D819_RS05895) or (D819_RS02975 or D819_RS05885) or (D819_RS02985 and D819_RS02980 and D819_RS02990)

86. maltose transport via PEP:Pyr PTS (MALTpts)
   Maltose [extracellular space] + Phosphoenolpyruvate [cytosol] -> Maltose 6-phosphate [cytosol] + Pyruvate [cytosol]
   Genes: D819_RS06800 and D819_RS01330 and D819_RS01330 and unknown gene

87. mannotriose transport via ABC transporter (MANTRabc)
   ATP [cytosol] + Water [cytosol] + mannotriose (beta-1,4) [extracellular space] -> ADP [cytosol] + proton [cytosol] + mannotriose (beta-1,4) [cytosol] + hydrogenphosphate [cytosol]

88. mannose transport via ABC transporter (MANabc)
   ATP [cytosol] + Water [cytosol] + D-Mannose [extracellular space] -> ADP [cytosol] + proton [cytosol] + D-Mannose [cytosol] + hydrogenphosphate [cytosol]

89. D-mannose transport via PEP:Pyr PTS (MANpts)
   D-Mannose [extracellular space] + Phosphoenolpyruvate [cytosol] -> D-Mannose 6-phosphate [cytosol] + Pyruvate [cytosol]
   Genes: D819_RS02100 or ((D819_RS02110 or D819_RS09165) and unknown gene and D819_RS02105 and D819_RS02110 and D819_RS06800)

90. melibiose transport via ABC system (import) (MELIBabc)
   ATP [cytosol] + Water [cytosol] + Melibiose [extracellular space] -> ADP [cytosol] + proton [cytosol] + Melibiose [cytosol] + hydrogenphosphate [cytosol]

91. L-methionyl-L-alanine transport via ABC system (METALAabc)
   ATP [cytosol] + Water [cytosol] + L-methionyl-L-alanine [extracellular space] -> ADP [cytosol] + proton [cytosol] + L-methionyl-L-alanine [cytosol] + hydrogenphosphate [cytosol]
   Genes: D819_RS08605 or D819_RS08615 or D819_RS08610 or D819_RS08625

92. D-methionine transport via ABC system (METDabc)
   ATP [cytosol] + Water [cytosol] + D-Methionine [extracellular space] -> ADP [cytosol] + proton [cytosol] + D-Methionine [cytosol] + hydrogenphosphate [cytosol]
   Genes: D819_RS01895 and D819_RS01880 and unknown gene

93. L-methionine S-oxide transport via ABC system (METSOX1abc)
   ATP [cytosol] + Water [cytosol] + L-Methionine Sulfoxide [extracellular space] -> ADP [cytosol] + proton [cytosol] + L-Methionine Sulfoxide [cytosol] + hydrogenphosphate [cytosol]
   Genes: D819_RS01895 and unknown gene and D819_RS01880

94. L-methionine R-oxide transport via ABC system (METSOX2abc)
   ATP [cytosol] + Water [cytosol] + L-methionine-R-sulfoxide [extracellular space] -> ADP [cytosol] + proton [cytosol] + L-methionine-R-sulfoxide [cytosol] + hydrogenphosphate [cytosol]
   Genes: D819_RS01880 and unknown gene and D819_RS01895

95. L-methionine transport via ABC system (METabc)
   ATP [cytosol] + Water [cytosol] + L-methionine [extracellular space] -> ADP [cytosol] + proton [cytosol] + L-methionine [cytosol] + hydrogenphosphate [cytosol]
   Genes: unknown gene and D819_RS01880 and D819_RS01895

96. Menaquinone secretion (menaquinone 7) (MK7te)
   Menaquinone 7 [extracellular space] -> Menaquinone 7 [cytosol]

97. mannitol transport via PEP:Pyr PTS (MNLpts)
   D-Mannitol [extracellular space] + Phosphoenolpyruvate [cytosol] -> D-Mannitol 1-phosphate [cytosol] + Pyruvate [cytosol]
   Genes: D819_RS06800 and D819_RS04475 and unknown gene and D819_RS04475 and D819_RS04485

98. manganese transport via ABC system (MNabc), EC 3.6.3.35
   ATP [cytosol] + Water [cytosol] + Mn2+ [extracellular space] -> ADP [cytosol] + proton [cytosol] + Mn2+ [cytosol] + hydrogenphosphate [cytosol]
   Genes: D819_RS08875 and D819_RS08870 and D819_RS08865 and unknown gene

99. manganese transport in via proton symport (MNt2)
   proton [extracellular space] + Mn2+ [extracellular space] -> proton [cytosol] + Mn2+ [cytosol]
   Genes: D819_RS06410

100. MOPS transport via ABC system (MOPSabc)
   ATP [cytosol] + Water [cytosol] + 3-(n-Morpholino)Propanesulfonic Acid [extracellular space] -> ADP [cytosol] + proton [cytosol] + 3-(n-Morpholino)Propanesulfonic Acid [cytosol] + hydrogenphosphate [cytosol]
   Genes: D819_RS06900 and unknown genes

101. methanesulfonate transport via ABC system (periplasm) (MSO3abc)
   ATP [cytosol] + Water [cytosol] + methanesulfonate [extracellular space] -> ADP [cytosol] + proton [cytosol] + methanesulfonate [cytosol] + hydrogenphosphate [cytosol]
   Genes: D819_RS06900 and unknown genes

102. Nicotinamide transport by proton symport reversible (NCAMt2r)
   proton [cytosol] + Nicotinamide [cytosol] <-> proton [extracellular space] + Nicotinamide [extracellular space]

103. Transport of Ammonium ion (NH4tb), EC 3.2.1.18
   Ammonium [extracellular space] <-> Ammonium [cytosol]

104. NMN permease (NMNP)
   NMN [extracellular space] -> NMN [cytosol]
   Genes: D819_RS05550

105. O2 transport in via diffusion (O2t5i)
   O2 [extracellular space] -> O2 [cytosol]

106. Lead (Pb+2) ABC transporter (PBt)
   ATP [cytosol] + Water [cytosol] + Lead [cytosol] -> ADP [cytosol] + proton [cytosol] + Lead [extracellular space] + hydrogenphosphate [cytosol]
   Genes: D819_RS01275

107. L-phenylalanine reversible transport via proton symport (PHEt2r)
   proton [extracellular space] + L-phenylalanine [extracellular space] <-> proton [cytosol] + L-phenylalanine [cytosol]

108. phosphate transport via ABC system (PIabc), EC 3.6.3.27
   ATP [cytosol] + Water [cytosol] + hydrogenphosphate [extracellular space] -> ADP [cytosol] + proton [cytosol] + 2 hydrogenphosphate [cytosol]
   Genes: (D819_RS04745 or D819_RS04740) and D819_RS04735 and D819_RS04725 and D819_RS04730

109. Pantothenate transport via ECF transporter (PNTOabc)
   ATP [cytosol] + Water [cytosol] + (R)-Pantothenate [extracellular space] -> ADP [cytosol] + proton [cytosol] + hydrogenphosphate [cytosol] + (R)-Pantothenate [cytosol]

110. L-proline transport via ABC system (PROabc)
   ATP [cytosol] + Water [cytosol] + L-proline [extracellular space] -> ADP [cytosol] + proton [cytosol] + hydrogenphosphate [cytosol] + L-proline [cytosol]
   Genes: (D819_RS04910 or D819_RS06635) or D819_RS04915

111. Putrescine-ABC transport (PTRCabc), EC 3.6.3.31
   ATP [cytosol] + Water [cytosol] + Putrescine [extracellular space] -> ADP [cytosol] + proton [cytosol] + hydrogenphosphate [cytosol] + Putrescine [cytosol]
   Genes: unknown gene and D819_RS05430 and D819_RS05420 and unknown gene and D819_RS05415 and unknown gene and D819_RS05425

112. Pyridoxamine transport via ECF transporter (PYDAMabc)
   ATP [cytosol] + Water [cytosol] + Pyridoxamine [extracellular space] -> ADP [cytosol] + proton [cytosol] + hydrogenphosphate [cytosol] + Pyridoxamine [cytosol]

113. raffinose transport via ABC system (import) (RAFFabc)
   ATP [cytosol] + Water [cytosol] + Raffinose [extracellular space] -> ADP [cytosol] + proton [cytosol] + hydrogenphosphate [cytosol] + Raffinose [cytosol]

114. riboflavin transport in via proton symport reversible (RIBFLVt2r)
   proton [extracellular space] + Riboflavin [extracellular space] <-> proton [cytosol] + Riboflavin [cytosol]
   Genes: D819_RS00445

115. salicin transport via PEP:Pyr PTS (SALCpts)
   Phosphoenolpyruvate [cytosol] + Salicin [extracellular space] -> Pyruvate [cytosol] + Salicin 6-phosphate [cytosol]
   Genes: unknown gene and D819_RS05405 and D819_RS06800 and D819_RS05405 and D819_RS05405

116. D sorbitol transport via PEPPyr PTS (SBTpts)
   Phosphoenolpyruvate [cytosol] + D-glucitol [extracellular space] -> Pyruvate [cytosol] + D-Sorbitol 6-phosphate [cytosol]
   Genes: D819_RS06800 and D819_RS05745 and unknown gene and D819_RS05755 and D819_RS05750

117. D sorbitol transport in via proton symport (SBTt6)
   proton [extracellular space] + D-glucitol [extracellular space] <-> proton [cytosol] + D-glucitol [cytosol]

118. L-serine reversible transport via proton symport (SERt2r)
   proton [extracellular space] + L-serine [extracellular space] <-> proton [cytosol] + L-serine [cytosol]

119. sulfate transport in via proton symport (SO4t2)
   proton [extracellular space] + sulfate [extracellular space] <-> proton [cytosol] + sulfate [cytosol]

120. spermidine transport via ABC system (SPMDabc), EC 3.6.3.31
   ATP [cytosol] + Water [cytosol] + Spermidine [extracellular space] -> ADP [cytosol] + proton [cytosol] + hydrogenphosphate [cytosol] + Spermidine [cytosol]
   Genes: unknown genes and D819_RS05415 and unknown gene and D819_RS05425 and D819_RS05430 and D819_RS05420

121. stachyose transport via ABC system (import) (STYSabc)
   ATP [cytosol] + Water [cytosol] + Stachyose [extracellular space] -> ADP [cytosol] + proton [cytosol] + hydrogenphosphate [cytosol] + Stachyose [cytosol]

122. Succinate transport via diffusion (SUCCt)
   Succinate [cytosol] <-> Succinate [extracellular space]

123. sucrose transport via PEP:Pyr PTS (SUCpts), EC 2.7.1.69
   Phosphoenolpyruvate [cytosol] + Sucrose [extracellular space] -> Pyruvate [cytosol] + Sucrose 6-phosphate [cytosol]
   Genes: D819_RS02270 and D819_RS06800 and D819_RS02270 and unknown gene

124. sulfoacetate transport via ABC system (SULFACabc)
   ATP [cytosol] + Water [cytosol] + sulfoacetate [extracellular space] -> ADP [cytosol] + proton [cytosol] + hydrogenphosphate [cytosol] + sulfoacetate [cytosol]
   Genes: unknown genes and D819_RS06900

125. taurine transport via ABC system (TAURabc), EC 3.6.3.36
   ATP [cytosol] + Water [cytosol] + Taurine [extracellular space] -> ADP [cytosol] + proton [cytosol] + hydrogenphosphate [cytosol] + Taurine [cytosol]
   Genes: unknown genes and D819_RS06900

126. Thiamine Transport in via Proton Antiport (THMt3)
   proton [cytosol] + Thiamin [extracellular space] <-> proton [extracellular space] + Thiamin [cytosol]

127. L-threonine reversible transport via proton symport (THRt2r)
   proton [extracellular space] + L-threonine [extracellular space] <-> proton [cytosol] + L-threonine [cytosol]

128. trehalose transport via PEP:Pyr PTS (TREpts), EC 2.7.1.69
   Phosphoenolpyruvate [cytosol] + Trehalose [extracellular space] -> Pyruvate [cytosol] + alpha,alpha-Trehalose 6-phosphate [cytosol]
   Genes: D819_RS01360 and unknown gene and D819_RS01360 and D819_RS06800

129. L-tryptophan reversible transport via proton symport (TRPt2r)
   proton [extracellular space] + L-tryptophan [extracellular space] <-> proton [cytosol] + L-tryptophan [cytosol]

130. uracil transport in via proton symport reversible (URAt2r)
   proton [extracellular space] + uracil [extracellular space] <-> proton [cytosol] + uracil [cytosol]
   Genes: WP_002277672.1 or D819_RS06010

131. L-valine transport via ABC system (VALabc)
   ATP [cytosol] + Water [cytosol] + L-valine [extracellular space] -> ADP [cytosol] + proton [cytosol] + hydrogenphosphate [cytosol] + L-valine [cytosol]
   Genes: D819_RS00275 or D819_RS00285 or D819_RS00280 or D819_RS00290

132. D-xylitol transport via ABC system (XYLTabc)
   ATP [cytosol] + Water [cytosol] + xylitol [extracellular space] -> ADP [cytosol] + proton [cytosol] + hydrogenphosphate [cytosol] + xylitol [cytosol]

133. zinc transport via ABC system (ZNabc), EC 3.6.3.5
   ATP [cytosol] + Water [cytosol] + Zinc [extracellular space] -> ADP [cytosol] + proton [cytosol] + hydrogenphosphate [cytosol] + Zinc [cytosol]
   Genes: (D819_RS01640 or D819_RS07830) and D819_RS01645 and unknown gene

134. Major Facilitator(MFS) TCDB:2.A.1.14.6 (r2137)
   Chloride [extracellular space] <-> Chloride [cytosol]
   Genes: D819_RS04005 or D819_RS04010

135. 7-Aminoclonazepam transport, reversible, hypothetical reaction (t7ACZP)
   7-Aminoclonazepam [extracellular space] <-> 7-Aminoclonazepam [cytosol]

136. 7-Amino Nitrozepam transport, reversible, hypothetical reaction (tANZP)
   7-Amino Nitrozepam [extracellular space] <-> 7-Amino Nitrozepam [cytosol]

137. Chloramphenicol transport, reversible, hypothetical reaction (tCAP)
   Chloramphenicol [extracellular space] <-> Chloramphenicol [cytosol]

138. Clonazepam transport, reversible, hypothetical reaction (tCZP)
   Clonazepam [extracellular space] <-> Clonazepam [cytosol]

139. Nitrosochloramphenicol transport, reversible, hypothetical reaction (tNCAP)
   Nitrosochloramphenicol [extracellular space] <-> Nitrosochloramphenicol [cytosol]

140. Nitrazepam transport, reversible, hypothetical reaction (tNZP)
   Nitrazepam, Benzalin, Neozepam [extracellular space] <-> Nitrazepam, Benzalin, Neozepam [cytosol]

141. Copper transport via ABC system (Cuabc), EC 3.6.3.4
   ATP [cytosol] + Cu2+ [extracellular space] + Water [cytosol] -> ADP [cytosol] + Cu2+ [cytosol] + proton [cytosol] + hydrogenphosphate [cytosol]
   Genes: D819_RS01275 or D819_RS07850

142. Copper export via ATPase (Cut1), EC 3.6.3, 3.6.3.4
   ATP [cytosol] + Cu2+ [cytosol] + Water [cytosol] -> ADP [cytosol] + Cu2+ [extracellular space] + proton [cytosol] + hydrogenphosphate [cytosol]
   Genes: D819_RS01275 or D819_RS07850

143. potassium transport via uniport reversible (facilitated diffusion) (Kt1r)
   potassium [extracellular space] <-> potassium [cytosol]

144. potassium proton antiporter irreversible (Kt3)
   proton [extracellular space] + potassium [cytosol] -> proton [cytosol] + potassium [extracellular space]
   Genes: (D819_RS00475 or I6L88_RS01230) or (D819_RS00470 or D819_RS03015 or D819_RS03020)

145. magnesium transport via ABC system (MG2abc), EC 3.6.3.2
   ATP [cytosol] + Water [cytosol] + magnesium [extracellular space] -> ADP [cytosol] + proton [cytosol] + magnesium [cytosol] + hydrogenphosphate [cytosol]

146. magnesium transport in/out via permease (no H+) (MGt5)
   magnesium [cytosol] <-> magnesium [extracellular space]
   Genes: I6L88_RS00540 or D819_RS02215